Reactions with no subsystem in Homo sapiens (part 69 of 108)
Subsystem of ecHuman-integrated (HanhanXioyoge/ECOMAP), a genome-scale metabolic model of Homo sapiens. It holds 26638 reactions and 2328 genes.

16132. carbonate hydro-lyase (carbon-dioxide-forming), EC 4.2.1.1
   CO2 + H2O => H+ + HCO3-  (cytosol)
   Genes: CA1

16133. carbonate hydro-lyase (carbon-dioxide-forming), EC 4.2.1.1
   CO2 + H2O => H+ + HCO3-  (cytosol)
   Genes: CA3

16134. carbonate hydro-lyase (carbon-dioxide-forming), EC 4.2.1.1
   CO2 + H2O => H+ + HCO3-  (cytosol)
   Genes: CA7

16135. carbonate hydro-lyase (carbon-dioxide-forming), EC 4.2.1.1
   CO2 + H2O => H+ + HCO3-  (cytosol)
   Genes: CA13

16136. carbonate hydro-lyase (carbon-dioxide-forming), EC 4.2.1.1
   CO2 + H2O => H+ + HCO3-  (mitochondria)
   Genes: CA5B

16137. carbonate hydro-lyase (carbon-dioxide-forming), EC 4.2.1.1
   CO2 + H2O => H+ + HCO3-  (mitochondria)
   Genes: CA5A

16138. ATP phosphohydrolase
   ATP + H2O => ADP + H+ + Pi  (cytosol)

16139. ATP diphosphohydrolase (diphosphate-forming), EC 3.6.1.19
   ATP + H2O => AMP + H+ + PPi  (mitochondria)
   Genes: ITPA

16140. (reversible), EC 2.7.4.14
   CMP + GTP => CDP + GDP  (cytosol)
   Genes: CMPK1

16141. diphosphate phosphohydrolase, EC 3.6.1.1
   H2O + PPi => H+ + 2 Pi  (endoplasmic reticulum)
   Genes: LHPP

16142. diphosphate phosphohydrolase, EC 3.6.1.1
   H2O + PPi => H+ + 2 Pi  (endoplasmic reticulum)
   Genes: PPA2

16143. diphosphate phosphohydrolase, EC 3.6.1.1
   H2O + PPi => H+ + 2 Pi  (endoplasmic reticulum)
   Genes: PRUNE1

16144. diphosphate phosphohydrolase, EC 3.6.1.1
   H2O + PPi => H+ + 2 Pi  (endoplasmic reticulum)
   Genes: PPA1

16145. diphosphate phosphohydrolase, EC 3.6.1.1
   H2O + PPi => H+ + 2 Pi  (cytosol)
   Genes: LHPP

16146. diphosphate phosphohydrolase, EC 3.6.1.1
   H2O + PPi => H+ + 2 Pi  (cytosol)
   Genes: PPA2

16147. diphosphate phosphohydrolase, EC 3.6.1.1
   H2O + PPi => H+ + 2 Pi  (cytosol)
   Genes: PRUNE1

16148. diphosphate phosphohydrolase, EC 3.6.1.1
   H2O + PPi => H+ + 2 Pi  (cytosol)
   Genes: PPA1

16149. diphosphate phosphohydrolase, EC 3.6.1.1
   H2O + PPi => H+ + 2 Pi  (peroxisome)
   Genes: LHPP

16150. diphosphate phosphohydrolase, EC 3.6.1.1
   H2O + PPi => H+ + 2 Pi  (peroxisome)
   Genes: PPA2

16151. diphosphate phosphohydrolase, EC 3.6.1.1
   H2O + PPi => H+ + 2 Pi  (peroxisome)
   Genes: PRUNE1

16152. diphosphate phosphohydrolase, EC 3.6.1.1
   H2O + PPi => H+ + 2 Pi  (peroxisome)
   Genes: PPA1

16153. hydrogen-peroxide:hydrogen-peroxide oxidoreductase, EC 1.11.1.6
   2 H2O2 => 2 H2O + O2  (cytosol)
   Genes: CAT

16154. hydrogen-peroxide:hydrogen-peroxide oxidoreductase, EC 1.11.1.6
   2 H2O2 => 2 H2O + O2  (mitochondria)
   Genes: CAT

16155. hydrogen-peroxide:hydrogen-peroxide oxidoreductase, EC 1.11.1.6
   2 H2O2 => 2 H2O + O2  (peroxisome)
   Genes: CAT

16156. hydrogen-peroxide:hydrogen-peroxide oxidoreductase, EC 1.11.1.6
   2 H2O2 => 2 H2O + O2  (peroxisome)
   Genes: ABTB2

16157. MAR03986_EXP_1
   2 chitin-component + H2O => chitobiose  (extracellular)
   Genes: CHIT1

16158. MAR03986_EXP_2
   2 chitin-component + H2O => chitobiose  (extracellular)
   Genes: CHIA

16159. chitobiose N-acetylglucosaminohydrolase, EC 3.2.1.52
   chitobiose + H2O => 2 N-acetylglucosamine  (lysosome)
   Genes: HEXB

16160. chitobiose N-acetylglucosaminohydrolase, EC 3.2.1.52
   chitobiose + H2O => 2 N-acetylglucosamine  (lysosome)
   Genes: HEXD

16161. chitobiose N-acetylglucosaminohydrolase, EC 3.2.1.52
   chitobiose + H2O => 2 N-acetylglucosamine  (lysosome)
   Genes: HEXA

16162. ADP phosphohydrolase, EC 3.6.1.5, 3.6.1.6
   ADP + H2O => AMP + H+ + Pi  (cytosol)
   Genes: ENTPD2

16163. ADP phosphohydrolase, EC 3.6.1.5, 3.6.1.6
   ADP + H2O => AMP + H+ + Pi  (cytosol)
   Genes: ENTPD1

16164. ADP phosphohydrolase, EC 3.6.1.5, 3.6.1.6
   ADP + H2O => AMP + H+ + Pi  (cytosol)
   Genes: ENTPD3

16165. ADP phosphohydrolase, EC 3.6.1.5, 3.6.1.6
   ADP + H2O => AMP + H+ + Pi  (cytosol)
   Genes: CANT1

16166. ADP phosphohydrolase, EC 3.6.1.5, 3.6.1.6
   ADP + H2O => AMP + H+ + Pi  (cytosol)
   Genes: ENTPD5

16167. ADP phosphohydrolase, EC 3.6.1.5, 3.6.1.6
   ADP + H2O => AMP + H+ + Pi  (cytosol)
   Genes: ENTPD8

16168. ADP phosphohydrolase, EC 3.6.1.5, 3.6.1.6
   ADP + H2O => AMP + H+ + Pi  (cytosol)
   Genes: ENTPD4

16169. ADP phosphohydrolase, EC 3.6.1.5, 3.6.1.6
   ADP + H2O => AMP + H+ + Pi  (cytosol)
   Genes: ENTPD6

16170. ADP phosphohydrolase, EC 3.6.1.5
   ADP + H2O => AMP + H+ + Pi  (extracellular)
   Genes: ENTPD1

16171. ADP phosphohydrolase, EC 3.6.1.5
   ADP + H2O => AMP + H+ + Pi  (extracellular)
   Genes: ENTPD3

16172. ADP phosphohydrolase, EC 3.6.1.5
   ADP + H2O => AMP + H+ + Pi  (extracellular)
   Genes: ENTPD8

16173. ATP diphosphate-lyase (cyclizing, EC 4.6.1.1, 4.6.1.2
   ATP => cAMP + PPi  (cytosol)
   Genes: GUCY1B1 and GUCY1A1

16174. adenosine 3',5'-phosphate 5'-nucleotidohydrolase, EC 3.1.4.17
   cAMP + H2O => AMP + H+  (cytosol)
   Genes: PDE4A

16175. adenosine 3',5'-phosphate 5'-nucleotidohydrolase, EC 3.1.4.17
   cAMP + H2O => AMP + H+  (cytosol)
   Genes: PDE11A

16176. adenosine 3',5'-phosphate 5'-nucleotidohydrolase, EC 3.1.4.17
   cAMP + H2O => AMP + H+  (cytosol)
   Genes: PDE6A

16177. adenosine 3',5'-phosphate 5'-nucleotidohydrolase, EC 3.1.4.17
   cAMP + H2O => AMP + H+  (cytosol)
   Genes: PDE6B

16178. adenosine 3',5'-phosphate 5'-nucleotidohydrolase, EC 3.1.4.17
   cAMP + H2O => AMP + H+  (cytosol)
   Genes: PDE5A

16179. adenosine 3',5'-phosphate 5'-nucleotidohydrolase, EC 3.1.4.17
   cAMP + H2O => AMP + H+  (cytosol)
   Genes: PDE6H

16180. adenosine 3',5'-phosphate 5'-nucleotidohydrolase, EC 3.1.4.17
   cAMP + H2O => AMP + H+  (cytosol)
   Genes: PDE3B

16181. adenosine 3',5'-phosphate 5'-nucleotidohydrolase, EC 3.1.4.17
   cAMP + H2O => AMP + H+  (cytosol)
   Genes: PDE1C

16182. adenosine 3',5'-phosphate 5'-nucleotidohydrolase, EC 3.1.4.17
   cAMP + H2O => AMP + H+  (cytosol)
   Genes: PDE9A

16183. adenosine 3',5'-phosphate 5'-nucleotidohydrolase, EC 3.1.4.17
   cAMP + H2O => AMP + H+  (cytosol)
   Genes: PDE7B

16184. adenosine 3',5'-phosphate 5'-nucleotidohydrolase, EC 3.1.4.17
   cAMP + H2O => AMP + H+  (cytosol)
   Genes: PDE3A

16185. adenosine 3',5'-phosphate 5'-nucleotidohydrolase, EC 3.1.4.17
   cAMP + H2O => AMP + H+  (cytosol)
   Genes: PDE8A

16186. adenosine 3',5'-phosphate 5'-nucleotidohydrolase, EC 3.1.4.17
   cAMP + H2O => AMP + H+  (cytosol)
   Genes: PDE4B

16187. adenosine 3',5'-phosphate 5'-nucleotidohydrolase, EC 3.1.4.17
   cAMP + H2O => AMP + H+  (cytosol)
   Genes: PDE6G

16188. adenosine 3',5'-phosphate 5'-nucleotidohydrolase, EC 3.1.4.17
   cAMP + H2O => AMP + H+  (cytosol)
   Genes: PDE2A

16189. adenosine 3',5'-phosphate 5'-nucleotidohydrolase, EC 3.1.4.17
   cAMP + H2O => AMP + H+  (cytosol)
   Genes: PDE7A

16190. adenosine 3',5'-phosphate 5'-nucleotidohydrolase, EC 3.1.4.17
   cAMP + H2O => AMP + H+  (cytosol)
   Genes: PDE6C

16191. adenosine 3',5'-phosphate 5'-nucleotidohydrolase, EC 3.1.4.17
   cAMP + H2O => AMP + H+  (cytosol)
   Genes: PDE4C

16192. adenosine 3',5'-phosphate 5'-nucleotidohydrolase, EC 3.1.4.17
   cAMP + H2O => AMP + H+  (cytosol)
   Genes: PDE10A

16193. adenosine 3',5'-phosphate 5'-nucleotidohydrolase, EC 3.1.4.17
   cAMP + H2O => AMP + H+  (cytosol)
   Genes: PDE8B

16194. adenosine 3',5'-phosphate 5'-nucleotidohydrolase, EC 3.1.4.17
   cAMP + H2O => AMP + H+  (cytosol)
   Genes: PDE4D

16195. adenosine 3',5'-phosphate 5'-nucleotidohydrolase, EC 3.1.4.17
   cAMP + H2O => AMP + H+  (cytosol)
   Genes: PDE1A

16196. adenosine 3',5'-phosphate 5'-nucleotidohydrolase, EC 3.1.4.17
   cAMP + H2O => AMP + H+  (cytosol)
   Genes: PDE1B

16197. ATP diphosphate-lyase (cyclizing, EC 4.6.1.1, 4.6.1.2
   ATP => cAMP + PPi  (cytosol)
   Genes: GUCY1A2

16198. ATP diphosphate-lyase (cyclizing, EC 4.6.1.1, 4.6.1.2
   ATP => cAMP + PPi  (cytosol)
   Genes: ADCY8

16199. ATP diphosphate-lyase (cyclizing, EC 4.6.1.1, 4.6.1.2
   ATP => cAMP + PPi  (cytosol)
   Genes: NPR2

16200. ATP diphosphate-lyase (cyclizing, EC 4.6.1.1, 4.6.1.2
   ATP => cAMP + PPi  (cytosol)
   Genes: ADCY9

16201. ATP diphosphate-lyase (cyclizing, EC 4.6.1.1, 4.6.1.2
   ATP => cAMP + PPi  (cytosol)
   Genes: ADCY1

16202. ATP diphosphate-lyase (cyclizing, EC 4.6.1.1, 4.6.1.2
   ATP => cAMP + PPi  (cytosol)
   Genes: NPR1

16203. ATP diphosphate-lyase (cyclizing, EC 4.6.1.1, 4.6.1.2
   ATP => cAMP + PPi  (cytosol)
   Genes: ADCY5

16204. ATP diphosphate-lyase (cyclizing, EC 4.6.1.1, 4.6.1.2
   ATP => cAMP + PPi  (cytosol)
   Genes: ADCY6

16205. ATP diphosphate-lyase (cyclizing, EC 4.6.1.1, 4.6.1.2
   ATP => cAMP + PPi  (cytosol)
   Genes: GUCY2C

16206. ATP diphosphate-lyase (cyclizing, EC 4.6.1.1, 4.6.1.2
   ATP => cAMP + PPi  (cytosol)
   Genes: ADCY2

16207. ATP diphosphate-lyase (cyclizing, EC 4.6.1.1, 4.6.1.2
   ATP => cAMP + PPi  (cytosol)
   Genes: GUCY2F

16208. ATP diphosphate-lyase (cyclizing, EC 4.6.1.1, 4.6.1.2
   ATP => cAMP + PPi  (cytosol)
   Genes: ADCY7

16209. ATP diphosphate-lyase (cyclizing, EC 4.6.1.1, 4.6.1.2
   ATP => cAMP + PPi  (cytosol)
   Genes: ADCY4

16210. ATP diphosphate-lyase (cyclizing, EC 4.6.1.1, 4.6.1.2
   ATP => cAMP + PPi  (cytosol)
   Genes: GUCY2D

16211. ATP diphosphate-lyase (cyclizing, EC 4.6.1.1, 4.6.1.2
   ATP => cAMP + PPi  (cytosol)
   Genes: ADCY3

16212. ATP diphosphate-lyase (cyclizing, EC 4.6.1.1, 4.6.1.2
   ATP => cAMP + PPi  (cytosol)
   Genes: ADCY10

16213. Acyl Coenzyme A Oxidase, EC 1.3.3.6
   FAD + Cis-6-Dodecenoyl Coenzyme A => FADH2 + trans,cis-lauro-2,6-dienoyl-CoA  (peroxisome)
   Genes: ACOX3

16214. Acyl Coenzyme A Oxidase, EC 1.3.3.6
   FAD + Cis-6-Dodecenoyl Coenzyme A => FADH2 + trans,cis-lauro-2,6-dienoyl-CoA  (peroxisome)
   Genes: ACOX1

16215. Acyl Coenzyme A Oxidase, EC 1.3.3.6
   FAD + Cis-6-Dodecenoyl Coenzyme A => FADH2 + trans,cis-lauro-2,6-dienoyl-CoA  (peroxisome)
   Genes: ACOX2

16216. ATP:AMP phosphotransferase, EC 2.7.4.3
   2 ADP => AMP + ATP  (cytosol)
   Genes: AK2

16217. ATP:AMP phosphotransferase, EC 2.7.4.3
   2 ADP => AMP + ATP  (cytosol)
   Genes: TAF9

16218. ATP:AMP phosphotransferase, EC 2.7.4.3
   2 ADP => AMP + ATP  (cytosol)
   Genes: AK6

16219. ATP:AMP phosphotransferase, EC 2.7.4.3
   2 ADP => AMP + ATP  (cytosol)
   Genes: AK1

16220. ATP:AMP phosphotransferase, EC 2.7.4.3
   2 ADP => AMP + ATP  (cytosol)
   Genes: AK7

16221. ATP:AMP phosphotransferase, EC 2.7.4.3
   2 ADP => AMP + ATP  (cytosol)
   Genes: AK3

16222. ATP:AMP phosphotransferase, EC 2.7.4.3
   2 ADP => AMP + ATP  (cytosol)
   Genes: AK5

16223. ATP:AMP phosphotransferase, EC 2.7.4.3
   2 ADP => AMP + ATP  (cytosol)
   Genes: AK9

16224. ATP:AMP phosphotransferase, EC 2.7.4.3
   2 ADP => AMP + ATP  (cytosol)
   Genes: AK4

16225. ATP:AMP phosphotransferase, EC 2.7.4.3
   2 ADP => AMP + ATP  (cytosol)
   Genes: AK8

16226. ATP:AMP phosphotransferase (reversible), EC 2.7.4.3
   AMP + ATP => 2 ADP  (cytosol)
   Genes: AK2

16227. ATP:AMP phosphotransferase (reversible), EC 2.7.4.3
   AMP + ATP => 2 ADP  (cytosol)
   Genes: TAF9

16228. ATP:AMP phosphotransferase (reversible), EC 2.7.4.3
   AMP + ATP => 2 ADP  (cytosol)
   Genes: AK6

16229. ATP:AMP phosphotransferase (reversible), EC 2.7.4.3
   AMP + ATP => 2 ADP  (cytosol)
   Genes: AK1

16230. ATP:AMP phosphotransferase (reversible), EC 2.7.4.3
   AMP + ATP => 2 ADP  (cytosol)
   Genes: AK7

16231. ATP:AMP phosphotransferase (reversible), EC 2.7.4.3
   AMP + ATP => 2 ADP  (cytosol)
   Genes: AK3

16232. ATP:AMP phosphotransferase (reversible), EC 2.7.4.3
   AMP + ATP => 2 ADP  (cytosol)
   Genes: AK5

16233. ATP:AMP phosphotransferase (reversible), EC 2.7.4.3
   AMP + ATP => 2 ADP  (cytosol)
   Genes: AK9

16234. ATP:AMP phosphotransferase (reversible), EC 2.7.4.3
   AMP + ATP => 2 ADP  (cytosol)
   Genes: AK4

16235. ATP:AMP phosphotransferase (reversible), EC 2.7.4.3
   AMP + ATP => 2 ADP  (cytosol)
   Genes: AK8

16236. ATP:AMP phosphotransferase, EC 2.7.4.3
   2 ADP => AMP + ATP  (mitochondria)
   Genes: AK2

16237. ATP:AMP phosphotransferase, EC 2.7.4.3
   2 ADP => AMP + ATP  (mitochondria)
   Genes: TAF9

16238. ATP:AMP phosphotransferase, EC 2.7.4.3
   2 ADP => AMP + ATP  (mitochondria)
   Genes: AK6

16239. ATP:AMP phosphotransferase, EC 2.7.4.3
   2 ADP => AMP + ATP  (mitochondria)
   Genes: AK1

16240. ATP:AMP phosphotransferase, EC 2.7.4.3
   2 ADP => AMP + ATP  (mitochondria)
   Genes: AK7

16241. ATP:AMP phosphotransferase, EC 2.7.4.3
   2 ADP => AMP + ATP  (mitochondria)
   Genes: AK3

16242. ATP:AMP phosphotransferase, EC 2.7.4.3
   2 ADP => AMP + ATP  (mitochondria)
   Genes: AK5

16243. ATP:AMP phosphotransferase, EC 2.7.4.3
   2 ADP => AMP + ATP  (mitochondria)
   Genes: AK9

16244. ATP:AMP phosphotransferase, EC 2.7.4.3
   2 ADP => AMP + ATP  (mitochondria)
   Genes: AK4

16245. ATP:AMP phosphotransferase, EC 2.7.4.3
   2 ADP => AMP + ATP  (mitochondria)
   Genes: AK8

16246. ATP:AMP phosphotransferase (reversible), EC 2.7.4.3
   AMP + ATP => 2 ADP  (mitochondria)
   Genes: AK2

16247. ATP:AMP phosphotransferase (reversible), EC 2.7.4.3
   AMP + ATP => 2 ADP  (mitochondria)
   Genes: TAF9

16248. ATP:AMP phosphotransferase (reversible), EC 2.7.4.3
   AMP + ATP => 2 ADP  (mitochondria)
   Genes: AK6

16249. ATP:AMP phosphotransferase (reversible), EC 2.7.4.3
   AMP + ATP => 2 ADP  (mitochondria)
   Genes: AK1

16250. ATP:AMP phosphotransferase (reversible), EC 2.7.4.3
   AMP + ATP => 2 ADP  (mitochondria)
   Genes: AK7

16251. ATP:AMP phosphotransferase (reversible), EC 2.7.4.3
   AMP + ATP => 2 ADP  (mitochondria)
   Genes: AK3

16252. ATP:AMP phosphotransferase (reversible), EC 2.7.4.3
   AMP + ATP => 2 ADP  (mitochondria)
   Genes: AK5

16253. ATP:AMP phosphotransferase (reversible), EC 2.7.4.3
   AMP + ATP => 2 ADP  (mitochondria)
   Genes: AK9

16254. ATP:AMP phosphotransferase (reversible), EC 2.7.4.3
   AMP + ATP => 2 ADP  (mitochondria)
   Genes: AK4

16255. ATP:AMP phosphotransferase (reversible), EC 2.7.4.3
   AMP + ATP => 2 ADP  (mitochondria)
   Genes: AK8

16256. ATP:UDP phosphotransferase (reversible), EC 2.7.4.6
   ATP + UDP => ADP + UTP  (cytosol)
   Genes: NME3

16257. ATP:UDP phosphotransferase (reversible), EC 2.7.4.6
   ATP + UDP => ADP + UTP  (cytosol)
   Genes: NME4

16258. ATP:UDP phosphotransferase (reversible), EC 2.7.4.6
   ATP + UDP => ADP + UTP  (cytosol)
   Genes: NME7

16259. ATP:UDP phosphotransferase (reversible), EC 2.7.4.6
   ATP + UDP => ADP + UTP  (cytosol)
   Genes: NME6

16260. ATP:UDP phosphotransferase (reversible), EC 2.7.4.6
   ATP + UDP => ADP + UTP  (cytosol)
   Genes: NME1

16261. ATP:UDP phosphotransferase (reversible), EC 2.7.4.6
   ATP + UDP => ADP + UTP  (cytosol)
   Genes: NME2

16262. ATP:UMP phosphotransferase, EC 2.7.4.14, 2.7.4.4
   ADP + UDP => ATP + UMP  (cytosol)
   Genes: CMPK1

16263. adenosine 5'-monophosphate phosphohydrolase, EC 3.1.3.5
   AMP + H2O => adenosine + Pi  (cytosol)
   Genes: ACP3

16264. adenosine 5'-monophosphate phosphohydrolase, EC 3.1.3.5
   AMP + H2O => adenosine + Pi  (cytosol)
   Genes: NT5M

16265. adenosine 5'-monophosphate phosphohydrolase, EC 3.1.3.5
   AMP + H2O => adenosine + Pi  (cytosol)
   Genes: NT5C2

16266. adenosine 5'-monophosphate phosphohydrolase, EC 3.1.3.5
   AMP + H2O => adenosine + Pi  (cytosol)
   Genes: NT5C1A

16267. adenosine 5'-monophosphate phosphohydrolase, EC 3.1.3.5
   AMP + H2O => adenosine + Pi  (cytosol)
   Genes: NT5C3A

16268. adenosine 5'-monophosphate phosphohydrolase, EC 3.1.3.5
   AMP + H2O => adenosine + Pi  (cytosol)
   Genes: NT5C

16269. adenosine 5'-monophosphate phosphohydrolase, EC 3.1.3.5
   AMP + H2O => adenosine + Pi  (cytosol)
   Genes: NT5E

16270. adenosine 5'-monophosphate phosphohydrolase, EC 3.1.3.5
   AMP + H2O => adenosine + Pi  (cytosol)
   Genes: NT5C3B

16271. adenosine 5'-monophosphate phosphohydrolase, EC 3.1.3.5
   AMP + H2O => adenosine + Pi  (cytosol)
   Genes: RBAK

16272. adenosine 5'-monophosphate phosphohydrolase, EC 3.1.3.5
   AMP + H2O => adenosine + Pi  (cytosol)
   Genes: NT5C1B

16273. Methionine Synthase, EC 2.1.1.13
   5-methyl-THF + selenohomocysteine => H+ + selenomethionine + THF  (nucleus)

16274. Methionine Synthase, EC 2.1.1.13
   5-methyl-THF + selenohomocysteine => H+ + selenomethionine + THF  (endoplasmic reticulum)

16275. Flavin-Containing Monooxygenase, EC 1.14.13.8
   H+ + NADPH + O2 + selenomethionine => H2O + NADP+ + selenomethionine-se-oxide  (endoplasmic reticulum)
   Genes: FMO3

16276. Flavin-Containing Monooxygenase, EC 1.14.13.8
   H+ + NADPH + O2 + selenomethionine => H2O + NADP+ + selenomethionine-se-oxide  (endoplasmic reticulum)
   Genes: FMO1

16277. Flavin-Containing Monooxygenase, EC 1.14.13.8
   H+ + NADPH + O2 + selenomethionine => H2O + NADP+ + selenomethionine-se-oxide  (endoplasmic reticulum)
   Genes: FMO4

16278. Flavin-Containing Monooxygenase, EC 1.14.13.8
   H+ + NADPH + O2 + selenomethionine => H2O + NADP+ + selenomethionine-se-oxide  (endoplasmic reticulum)
   Genes: FMO2

16279. Flavin-Containing Monooxygenase, EC 1.14.13.8
   H+ + NADPH + O2 + selenomethionine => H2O + NADP+ + selenomethionine-se-oxide  (endoplasmic reticulum)
   Genes: FMO5

16280. Methionine Synthase, EC 2.1.1.13
   noradrenaline => 5 H+ + noradrenochrome  (endoplasmic reticulum)

16281. ATP:GDP phosphotransferase, EC 2.7.4.6
   ADP + GTP => ATP + GDP  (cytosol)
   Genes: NME3

16282. ATP:GDP phosphotransferase, EC 2.7.4.6
   ADP + GTP => ATP + GDP  (cytosol)
   Genes: NME4

16283. ATP:GDP phosphotransferase, EC 2.7.4.6
   ADP + GTP => ATP + GDP  (cytosol)
   Genes: NME7

16284. ATP:GDP phosphotransferase, EC 2.7.4.6
   ADP + GTP => ATP + GDP  (cytosol)
   Genes: NME6

16285. ATP:GDP phosphotransferase, EC 2.7.4.6
   ADP + GTP => ATP + GDP  (cytosol)
   Genes: NME1

16286. ATP:GDP phosphotransferase, EC 2.7.4.6
   ADP + GTP => ATP + GDP  (cytosol)
   Genes: NME2

16287. ATP:GDP phosphotransferase (reversible), EC 2.7.4.6
   ATP + GDP => ADP + GTP  (cytosol)
   Genes: NME3

16288. ATP:GDP phosphotransferase (reversible), EC 2.7.4.6
   ATP + GDP => ADP + GTP  (cytosol)
   Genes: NME4

16289. ATP:GDP phosphotransferase (reversible), EC 2.7.4.6
   ATP + GDP => ADP + GTP  (cytosol)
   Genes: NME7

16290. ATP:GDP phosphotransferase (reversible), EC 2.7.4.6
   ATP + GDP => ADP + GTP  (cytosol)
   Genes: NME6

16291. ATP:GDP phosphotransferase (reversible), EC 2.7.4.6
   ATP + GDP => ADP + GTP  (cytosol)
   Genes: NME1

16292. ATP:GDP phosphotransferase (reversible), EC 2.7.4.6
   ATP + GDP => ADP + GTP  (cytosol)
   Genes: NME2

16293. Unspecific Monooxygenase, EC 1.14.14.1
   benzo[a]pyrene + H+ + NADPH + O2 => H2O + NADP+ + Benzo[A]Pyrene-2,3-Oxide  (cytosol)

16294. Microsomal Epoxide Hydrolase, EC 3.3.2.9
   H2O + Benzo[A]Pyrene-2,3-Oxide => Benzo[A]Pyrene-2,3-Diol  (cytosol)
   Genes: EPHX2

16295. ATP:GDP phosphotransferase, EC 2.7.4.6
   ADP + GTP => ATP + GDP  (mitochondria)
   Genes: NME3

16296. ATP:GDP phosphotransferase, EC 2.7.4.6
   ADP + GTP => ATP + GDP  (mitochondria)
   Genes: NME4

16297. ATP:GDP phosphotransferase, EC 2.7.4.6
   ADP + GTP => ATP + GDP  (mitochondria)
   Genes: NME7

16298. ATP:GDP phosphotransferase, EC 2.7.4.6
   ADP + GTP => ATP + GDP  (mitochondria)
   Genes: NME6

16299. ATP:GDP phosphotransferase, EC 2.7.4.6
   ADP + GTP => ATP + GDP  (mitochondria)
   Genes: NME1

16300. ATP:GDP phosphotransferase, EC 2.7.4.6
   ADP + GTP => ATP + GDP  (mitochondria)
   Genes: NME2

16301. ATP:GDP phosphotransferase (reversible), EC 2.7.4.6
   ATP + GDP => ADP + GTP  (mitochondria)
   Genes: NME3

16302. ATP:GDP phosphotransferase (reversible), EC 2.7.4.6
   ATP + GDP => ADP + GTP  (mitochondria)
   Genes: NME4

16303. ATP:GDP phosphotransferase (reversible), EC 2.7.4.6
   ATP + GDP => ADP + GTP  (mitochondria)
   Genes: NME7

16304. ATP:GDP phosphotransferase (reversible), EC 2.7.4.6
   ATP + GDP => ADP + GTP  (mitochondria)
   Genes: NME6

16305. ATP:GDP phosphotransferase (reversible), EC 2.7.4.6
   ATP + GDP => ADP + GTP  (mitochondria)
   Genes: NME1

16306. ATP:GDP phosphotransferase (reversible), EC 2.7.4.6
   ATP + GDP => ADP + GTP  (mitochondria)
   Genes: NME2

16307. Unspecific Monooxygenase, EC 1.14.14.1
   benzo[a]pyrene + H+ + NADPH + O2 => H2O + NADP+ + Benzo[A]Pyrene-2,3-Oxide  (endoplasmic reticulum)
   Genes: CYP3A43

16308. Microsomal Epoxide Hydrolase, EC 3.3.2.9
   H2O + Benzo[A]Pyrene-2,3-Oxide => Benzo[A]Pyrene-2,3-Diol  (endoplasmic reticulum)
   Genes: EPHX1

16309. Unspecific Monooxygenase, EC 1.14.14.1
   benzo[a]pyrene + H+ + NADPH + O2 => H2O + NADP+ + Benzo[A]Pyrene-2,3-Oxide  (endoplasmic reticulum)
   Genes: CYP2C8

16310. Unspecific Monooxygenase, EC 1.14.14.1
   benzo[a]pyrene + H+ + NADPH + O2 => H2O + NADP+ + Benzo[A]Pyrene-2,3-Oxide  (endoplasmic reticulum)
   Genes: CYP1A1

16311. Unspecific Monooxygenase, EC 1.14.14.1
   benzo[a]pyrene + H+ + NADPH + O2 => H2O + NADP+ + Benzo[A]Pyrene-2,3-Oxide  (endoplasmic reticulum)
   Genes: CYP1A2

16312. Unspecific Monooxygenase, EC 1.14.14.1
   benzo[a]pyrene + H+ + NADPH + O2 => H2O + NADP+ + Benzo[A]Pyrene-2,3-Oxide  (endoplasmic reticulum)
   Genes: CYP4B1

16313. Unspecific Monooxygenase, EC 1.14.14.1
   benzo[a]pyrene + H+ + NADPH + O2 => H2O + NADP+ + Benzo[A]Pyrene-2,3-Oxide  (endoplasmic reticulum)
   Genes: CYP3A4

16314. Unspecific Monooxygenase, EC 1.14.14.1
   benzo[a]pyrene + H+ + NADPH + O2 => H2O + NADP+ + Benzo[A]Pyrene-2,3-Oxide  (endoplasmic reticulum)
   Genes: CYP3A7

16315. Unspecific Monooxygenase, EC 1.14.14.1
   benzo[a]pyrene + H+ + NADPH + O2 => H2O + NADP+ + Benzo[A]Pyrene-2,3-Oxide  (endoplasmic reticulum)
   Genes: CYP2S1

16316. Unspecific Monooxygenase, EC 1.14.14.1
   benzo[a]pyrene + H+ + NADPH + O2 => H2O + NADP+ + Benzo[A]Pyrene-2,3-Oxide  (endoplasmic reticulum)
   Genes: CYP4F11

16317. Unspecific Monooxygenase, EC 1.14.14.1
   benzo[a]pyrene + H+ + NADPH + O2 => H2O + NADP+ + Benzo[A]Pyrene-2,3-Oxide  (endoplasmic reticulum)
   Genes: CYP4Z1

16318. Unspecific Monooxygenase, EC 1.14.14.1
   benzo[a]pyrene + H+ + NADPH + O2 => H2O + NADP+ + Benzo[A]Pyrene-2,3-Oxide  (endoplasmic reticulum)
   Genes: CYP4F12

16319. Unspecific Monooxygenase, EC 1.14.14.1
   benzo[a]pyrene + H+ + NADPH + O2 => H2O + NADP+ + Benzo[A]Pyrene-2,3-Oxide  (endoplasmic reticulum)
   Genes: CYP2D6

16320. Unspecific Monooxygenase, EC 1.14.14.1
   benzo[a]pyrene + H+ + NADPH + O2 => H2O + NADP+ + Benzo[A]Pyrene-2,3-Oxide  (endoplasmic reticulum)
   Genes: CYP4X1

16321. Unspecific Monooxygenase, EC 1.14.14.1
   benzo[a]pyrene + H+ + NADPH + O2 => H2O + NADP+ + Benzo[A]Pyrene-2,3-Oxide  (endoplasmic reticulum)
   Genes: CYP4F8

16322. Unspecific Monooxygenase, EC 1.14.14.1
   benzo[a]pyrene + H+ + NADPH + O2 => H2O + NADP+ + Benzo[A]Pyrene-2,3-Oxide  (endoplasmic reticulum)
   Genes: CYP2B6

16323. Unspecific Monooxygenase, EC 1.14.14.1
   benzo[a]pyrene + H+ + NADPH + O2 => H2O + NADP+ + Benzo[A]Pyrene-2,3-Oxide  (endoplasmic reticulum)
   Genes: CYP2F1

16324. Unspecific Monooxygenase, EC 1.14.14.1
   benzo[a]pyrene + H+ + NADPH + O2 => H2O + NADP+ + Benzo[A]Pyrene-2,3-Oxide  (endoplasmic reticulum)
   Genes: CYP2A13

16325. Unspecific Monooxygenase, EC 1.14.14.1
   benzo[a]pyrene + H+ + NADPH + O2 => H2O + NADP+ + Benzo[A]Pyrene-2,3-Oxide  (endoplasmic reticulum)
   Genes: CYP2A7

16326. Unspecific Monooxygenase, EC 1.14.14.1
   benzo[a]pyrene + H+ + NADPH + O2 => H2O + NADP+ + Benzo[A]Pyrene-2,3-Oxide  (endoplasmic reticulum)
   Genes: CYP2A6

16327. Unspecific Monooxygenase, EC 1.14.14.1
   benzo[a]pyrene + H+ + NADPH + O2 => H2O + NADP+ + Benzo[A]Pyrene-2,3-Oxide  (endoplasmic reticulum)
   Genes: CYP3A5

16328. Unspecific Monooxygenase, EC 1.14.14.1
   benzo[a]pyrene + H+ + NADPH + O2 => H2O + NADP+ + Benzo[A]Pyrene-2,3-Oxide  (endoplasmic reticulum)
   Genes: CYP2C18

16329. Unspecific Monooxygenase, EC 1.14.14.1
   benzo[a]pyrene + H+ + NADPH + O2 => H2O + NADP+ + Benzo[A]Pyrene-2,3-Oxide  (endoplasmic reticulum)
   Genes: CYP2E1

16330. Unspecific Monooxygenase, EC 1.14.14.1
   benzo[a]pyrene + H+ + NADPH + O2 => H2O + NADP+ + Benzo[A]Pyrene-2,3-Oxide  (endoplasmic reticulum)
   Genes: CYP2J2

16331. Unspecific Monooxygenase, EC 1.14.14.1
   benzo[a]pyrene + H+ + NADPH + O2 => H2O + NADP+ + Benzo[A]Pyrene-2,3-Oxide  (endoplasmic reticulum)
   Genes: CYP19A1

16332. Unspecific Monooxygenase, EC 1.14.14.1
   benzo[a]pyrene + H+ + NADPH + O2 => H2O + NADP+ + Benzo[A]Pyrene-2,3-Oxide  (endoplasmic reticulum)
   Genes: CYP1B1

16333. Unspecific Monooxygenase, EC 1.14.14.1
   benzo[a]pyrene + H+ + NADPH + O2 => H2O + NADP+ + Benzo[A]Pyrene-2,3-Oxide  (endoplasmic reticulum)
   Genes: CYP2C9

16334. ATP:GMP phosphotransferase, EC 2.7.4.8
   ADP + GDP => ATP + GMP  (cytosol)
   Genes: GUK1

16335. GTP diphosphate-lyase (cyclizing, EC 4.6.1.1, 4.6.1.2
   GTP => cGMP + PPi  (cytosol)
   Genes: GUCY1B1 and GUCY1A1

16336. Guanosine 3',5'-cyclic phosphate 5'-nucleotidohydrolase, EC 3.1.4.17, 3.1.4.35
   cGMP + H2O => GMP + H+  (cytosol)
   Genes: PDE4A

16337. Guanosine 3',5'-cyclic phosphate 5'-nucleotidohydrolase, EC 3.1.4.17, 3.1.4.35
   cGMP + H2O => GMP + H+  (cytosol)
   Genes: PDE11A

16338. Guanosine 3',5'-cyclic phosphate 5'-nucleotidohydrolase, EC 3.1.4.17, 3.1.4.35
   cGMP + H2O => GMP + H+  (cytosol)
   Genes: PDE6A

16339. Guanosine 3',5'-cyclic phosphate 5'-nucleotidohydrolase, EC 3.1.4.17, 3.1.4.35
   cGMP + H2O => GMP + H+  (cytosol)
   Genes: PDE6B

16340. Guanosine 3',5'-cyclic phosphate 5'-nucleotidohydrolase, EC 3.1.4.17, 3.1.4.35
   cGMP + H2O => GMP + H+  (cytosol)
   Genes: PDE5A

16341. Guanosine 3',5'-cyclic phosphate 5'-nucleotidohydrolase, EC 3.1.4.17, 3.1.4.35
   cGMP + H2O => GMP + H+  (cytosol)
   Genes: PDE6H

16342. Guanosine 3',5'-cyclic phosphate 5'-nucleotidohydrolase, EC 3.1.4.17, 3.1.4.35
   cGMP + H2O => GMP + H+  (cytosol)
   Genes: PDE3B

16343. Guanosine 3',5'-cyclic phosphate 5'-nucleotidohydrolase, EC 3.1.4.17, 3.1.4.35
   cGMP + H2O => GMP + H+  (cytosol)
   Genes: PDE1C

16344. Guanosine 3',5'-cyclic phosphate 5'-nucleotidohydrolase, EC 3.1.4.17, 3.1.4.35
   cGMP + H2O => GMP + H+  (cytosol)
   Genes: PDE9A

16345. Guanosine 3',5'-cyclic phosphate 5'-nucleotidohydrolase, EC 3.1.4.17, 3.1.4.35
   cGMP + H2O => GMP + H+  (cytosol)
   Genes: PDE7B

16346. Guanosine 3',5'-cyclic phosphate 5'-nucleotidohydrolase, EC 3.1.4.17, 3.1.4.35
   cGMP + H2O => GMP + H+  (cytosol)
   Genes: PDE3A

16347. Guanosine 3',5'-cyclic phosphate 5'-nucleotidohydrolase, EC 3.1.4.17, 3.1.4.35
   cGMP + H2O => GMP + H+  (cytosol)
   Genes: PDE8A

16348. Guanosine 3',5'-cyclic phosphate 5'-nucleotidohydrolase, EC 3.1.4.17, 3.1.4.35
   cGMP + H2O => GMP + H+  (cytosol)
   Genes: PDE4B

16349. Guanosine 3',5'-cyclic phosphate 5'-nucleotidohydrolase, EC 3.1.4.17, 3.1.4.35
   cGMP + H2O => GMP + H+  (cytosol)
   Genes: PDE6G

16350. Guanosine 3',5'-cyclic phosphate 5'-nucleotidohydrolase, EC 3.1.4.17, 3.1.4.35
   cGMP + H2O => GMP + H+  (cytosol)
   Genes: PDE2A

16351. Guanosine 3',5'-cyclic phosphate 5'-nucleotidohydrolase, EC 3.1.4.17, 3.1.4.35
   cGMP + H2O => GMP + H+  (cytosol)
   Genes: PDE7A

16352. Guanosine 3',5'-cyclic phosphate 5'-nucleotidohydrolase, EC 3.1.4.17, 3.1.4.35
   cGMP + H2O => GMP + H+  (cytosol)
   Genes: PDE6C

16353. Guanosine 3',5'-cyclic phosphate 5'-nucleotidohydrolase, EC 3.1.4.17, 3.1.4.35
   cGMP + H2O => GMP + H+  (cytosol)
   Genes: PDE4C

16354. Guanosine 3',5'-cyclic phosphate 5'-nucleotidohydrolase, EC 3.1.4.17, 3.1.4.35
   cGMP + H2O => GMP + H+  (cytosol)
   Genes: PDE10A

16355. Guanosine 3',5'-cyclic phosphate 5'-nucleotidohydrolase, EC 3.1.4.17, 3.1.4.35
   cGMP + H2O => GMP + H+  (cytosol)
   Genes: PDE8B

16356. Guanosine 3',5'-cyclic phosphate 5'-nucleotidohydrolase, EC 3.1.4.17, 3.1.4.35
   cGMP + H2O => GMP + H+  (cytosol)
   Genes: PDE4D

16357. Guanosine 3',5'-cyclic phosphate 5'-nucleotidohydrolase, EC 3.1.4.17, 3.1.4.35
   cGMP + H2O => GMP + H+  (cytosol)
   Genes: PDE1A

16358. Guanosine 3',5'-cyclic phosphate 5'-nucleotidohydrolase, EC 3.1.4.17, 3.1.4.35
   cGMP + H2O => GMP + H+  (cytosol)
   Genes: PDE1B

16359. GTP diphosphate-lyase (cyclizing, EC 4.6.1.1, 4.6.1.2
   GTP => cGMP + PPi  (cytosol)
   Genes: GUCY1A2

16360. GTP diphosphate-lyase (cyclizing, EC 4.6.1.1, 4.6.1.2
   GTP => cGMP + PPi  (cytosol)
   Genes: ADCY8

16361. GTP diphosphate-lyase (cyclizing, EC 4.6.1.1, 4.6.1.2
   GTP => cGMP + PPi  (cytosol)
   Genes: NPR2

16362. GTP diphosphate-lyase (cyclizing, EC 4.6.1.1, 4.6.1.2
   GTP => cGMP + PPi  (cytosol)
   Genes: ADCY9

16363. GTP diphosphate-lyase (cyclizing, EC 4.6.1.1, 4.6.1.2
   GTP => cGMP + PPi  (cytosol)
   Genes: ADCY1

16364. GTP diphosphate-lyase (cyclizing, EC 4.6.1.1, 4.6.1.2
   GTP => cGMP + PPi  (cytosol)
   Genes: NPR1

16365. GTP diphosphate-lyase (cyclizing, EC 4.6.1.1, 4.6.1.2
   GTP => cGMP + PPi  (cytosol)
   Genes: ADCY5

16366. GTP diphosphate-lyase (cyclizing, EC 4.6.1.1, 4.6.1.2
   GTP => cGMP + PPi  (cytosol)
   Genes: ADCY6

16367. GTP diphosphate-lyase (cyclizing, EC 4.6.1.1, 4.6.1.2
   GTP => cGMP + PPi  (cytosol)
   Genes: GUCY2C

16368. GTP diphosphate-lyase (cyclizing, EC 4.6.1.1, 4.6.1.2
   GTP => cGMP + PPi  (cytosol)
   Genes: ADCY2

16369. GTP diphosphate-lyase (cyclizing, EC 4.6.1.1, 4.6.1.2
   GTP => cGMP + PPi  (cytosol)
   Genes: GUCY2F

16370. GTP diphosphate-lyase (cyclizing, EC 4.6.1.1, 4.6.1.2
   GTP => cGMP + PPi  (cytosol)
   Genes: ADCY7

16371. GTP diphosphate-lyase (cyclizing, EC 4.6.1.1, 4.6.1.2
   GTP => cGMP + PPi  (cytosol)
   Genes: ADCY4

16372. GTP diphosphate-lyase (cyclizing, EC 4.6.1.1, 4.6.1.2
   GTP => cGMP + PPi  (cytosol)
   Genes: GUCY2D

16373. GTP diphosphate-lyase (cyclizing, EC 4.6.1.1, 4.6.1.2
   GTP => cGMP + PPi  (cytosol)
   Genes: ADCY3

16374. GTP diphosphate-lyase (cyclizing, EC 4.6.1.1, 4.6.1.2
   GTP => cGMP + PPi  (cytosol)
   Genes: ADCY10

16375. ATP:CMP phosphotransferase (reversible), EC 2.7.4.14, 2.7.4.25
   ATP + CMP => ADP + CDP  (cytosol)
   Genes: CMPK1

16376. Microsomal Epoxide Hydrolase, EC 3.3.2.9
   H2O + Benzo[A]Pyrene-2,3-Oxide => Benzo[A]Pyrene-2,3-Diol  (peroxisome)
   Genes: EPHX2

16377. ATP:CMP phosphotransferase (reversible), EC 2.7.4.14
   ATP + CMP => ADP + CDP  (mitochondria)
   Genes: CMPK2

16378. ATP:CMP phosphotransferase, EC 2.7.4.14
   ADP + CDP => ATP + CMP  (mitochondria)
   Genes: CMPK2

16379. ATP:CDP phosphotransferase (reversible), EC 2.7.4.6
   ATP + CDP => ADP + CTP  (mitochondria)
   Genes: NME3

16380. Phosphatidate Cytidylyltransferase, EC 2.7.7.41
   CTP + H+ + phosphatidate-LD-PI pool => CDP-diacylglycerol-LD-PI pool + PPi  (mitochondria)
   Genes: CDS2

16381. Phosphatidate Cytidylyltransferase, EC 2.7.7.41
   CTP + H+ + phosphatidate-LD-PI pool => CDP-diacylglycerol-LD-PI pool + PPi  (mitochondria)
   Genes: CDS1

16382. ATP:CDP phosphotransferase, EC 2.7.4.6
   ADP + CTP => ATP + CDP  (mitochondria)
   Genes: NME3

16383. ATP:CDP phosphotransferase (reversible), EC 2.7.4.6
   ATP + CDP => ADP + CTP  (mitochondria)
   Genes: NME4

16384. ATP:CDP phosphotransferase, EC 2.7.4.6
   ADP + CTP => ATP + CDP  (mitochondria)
   Genes: NME4

16385. ATP:CDP phosphotransferase (reversible), EC 2.7.4.6
   ATP + CDP => ADP + CTP  (mitochondria)
   Genes: NME7

16386. ATP:CDP phosphotransferase, EC 2.7.4.6
   ADP + CTP => ATP + CDP  (mitochondria)
   Genes: NME7

16387. ATP:CDP phosphotransferase (reversible), EC 2.7.4.6
   ATP + CDP => ADP + CTP  (mitochondria)
   Genes: NME6

16388. ATP:CDP phosphotransferase, EC 2.7.4.6
   ADP + CTP => ATP + CDP  (mitochondria)
   Genes: NME6

16389. ATP:CDP phosphotransferase (reversible), EC 2.7.4.6
   ATP + CDP => ADP + CTP  (mitochondria)
   Genes: NME1

16390. ATP:CDP phosphotransferase, EC 2.7.4.6
   ADP + CTP => ATP + CDP  (mitochondria)
   Genes: NME1

16391. ATP:CDP phosphotransferase (reversible), EC 2.7.4.6
   ATP + CDP => ADP + CTP  (mitochondria)
   Genes: NME2

16392. ATP:CDP phosphotransferase, EC 2.7.4.6
   ADP + CTP => ATP + CDP  (mitochondria)
   Genes: NME2

16393. Microsomal Epoxide Hydrolase, EC 3.3.2.9
   benzo[a]pyrene-4,5-oxide + H2O => 2 H+ + Benzo[A]Pyrene-4,5-Diol  (endoplasmic reticulum)
   Genes: EPHX1

16394. Microsomal Epoxide Hydrolase, EC 3.3.2.9
   benzo[a]pyrene-4,5-oxide + H2O => 2 H+ + Benzo[A]Pyrene-4,5-Diol  (peroxisome)
   Genes: EPHX2

16395. Microsomal Epoxide Hydrolase, EC 3.3.2.9
   benzo[a]pyrene-9,10-oxide + H2O => 2 H+ + Benzo[A]Pyrene-9,10-Diol  (endoplasmic reticulum)
   Genes: EPHX1

16396. Microsomal Epoxide Hydrolase, EC 3.3.2.9
   benzo[a]pyrene-9,10-oxide + H2O => 2 H+ + Benzo[A]Pyrene-9,10-Diol  (peroxisome)
   Genes: EPHX2

16397. Unspecific Monooxygenase, EC 1.14.14.1
   7,12-dimethylbenz[a]anthracene + H+ + NADPH + O2 => H2O + NADP+ + 7,12-Dimethylbenz[A]Anthracene-3,4-Oxide  (cytosol)

16398. Microsomal Epoxide Hydrolase, EC 3.3.2.9
   H2O + 7,12-Dimethylbenz[A]Anthracene-3,4-Oxide => 7,12-Dimethylbenz[A]Anthracene-3,4-Diol  (cytosol)
   Genes: EPHX2

16399. Unspecific Monooxygenase, EC 1.14.14.1
   H+ + NADPH + O2 + 7,12-Dimethylbenz[A]Anthracene-3,4-Diol => H2O + NADP+ + 7,12-Dimethylbenz[A]Anthracene-3,4-Diol-1,2-Epoxide  (cytosol)

16400. Unspecific Monooxygenase, EC 1.14.14.1
   7,12-dimethylbenz[a]anthracene + H+ + NADPH + O2 => H2O + NADP+ + 7,12-Dimethylbenz[A]Anthracene-3,4-Oxide  (endoplasmic reticulum)
   Genes: CYP3A43

16401. Microsomal Epoxide Hydrolase, EC 3.3.2.9
   H2O + 7,12-Dimethylbenz[A]Anthracene-3,4-Oxide => 7,12-Dimethylbenz[A]Anthracene-3,4-Diol  (endoplasmic reticulum)
   Genes: EPHX1

16402. Unspecific Monooxygenase, EC 1.14.14.1
   H+ + NADPH + O2 + 7,12-Dimethylbenz[A]Anthracene-3,4-Diol => H2O + NADP+ + 7,12-Dimethylbenz[A]Anthracene-3,4-Diol-1,2-Epoxide  (endoplasmic reticulum)
   Genes: CYP3A43

16403. Unspecific Monooxygenase, EC 1.14.14.1
   H+ + NADPH + O2 + 7,12-Dimethylbenz[A]Anthracene-3,4-Diol => H2O + NADP+ + 7,12-Dimethylbenz[A]Anthracene-3,4-Diol-1,2-Epoxide  (endoplasmic reticulum)
   Genes: CYP2C8

16404. Unspecific Monooxygenase, EC 1.14.14.1
   H+ + NADPH + O2 + 7,12-Dimethylbenz[A]Anthracene-3,4-Diol => H2O + NADP+ + 7,12-Dimethylbenz[A]Anthracene-3,4-Diol-1,2-Epoxide  (endoplasmic reticulum)
   Genes: CYP1A1

16405. Unspecific Monooxygenase, EC 1.14.14.1
   H+ + NADPH + O2 + 7,12-Dimethylbenz[A]Anthracene-3,4-Diol => H2O + NADP+ + 7,12-Dimethylbenz[A]Anthracene-3,4-Diol-1,2-Epoxide  (endoplasmic reticulum)
   Genes: CYP1A2

16406. Unspecific Monooxygenase, EC 1.14.14.1
   H+ + NADPH + O2 + 7,12-Dimethylbenz[A]Anthracene-3,4-Diol => H2O + NADP+ + 7,12-Dimethylbenz[A]Anthracene-3,4-Diol-1,2-Epoxide  (endoplasmic reticulum)
   Genes: CYP4B1

16407. Unspecific Monooxygenase, EC 1.14.14.1
   H+ + NADPH + O2 + 7,12-Dimethylbenz[A]Anthracene-3,4-Diol => H2O + NADP+ + 7,12-Dimethylbenz[A]Anthracene-3,4-Diol-1,2-Epoxide  (endoplasmic reticulum)
   Genes: CYP3A4

16408. Unspecific Monooxygenase, EC 1.14.14.1
   H+ + NADPH + O2 + 7,12-Dimethylbenz[A]Anthracene-3,4-Diol => H2O + NADP+ + 7,12-Dimethylbenz[A]Anthracene-3,4-Diol-1,2-Epoxide  (endoplasmic reticulum)
   Genes: CYP3A7

16409. Unspecific Monooxygenase, EC 1.14.14.1
   H+ + NADPH + O2 + 7,12-Dimethylbenz[A]Anthracene-3,4-Diol => H2O + NADP+ + 7,12-Dimethylbenz[A]Anthracene-3,4-Diol-1,2-Epoxide  (endoplasmic reticulum)
   Genes: CYP2S1

16410. Unspecific Monooxygenase, EC 1.14.14.1
   H+ + NADPH + O2 + 7,12-Dimethylbenz[A]Anthracene-3,4-Diol => H2O + NADP+ + 7,12-Dimethylbenz[A]Anthracene-3,4-Diol-1,2-Epoxide  (endoplasmic reticulum)
   Genes: CYP4F11

16411. Unspecific Monooxygenase, EC 1.14.14.1
   H+ + NADPH + O2 + 7,12-Dimethylbenz[A]Anthracene-3,4-Diol => H2O + NADP+ + 7,12-Dimethylbenz[A]Anthracene-3,4-Diol-1,2-Epoxide  (endoplasmic reticulum)
   Genes: CYP4Z1

16412. Unspecific Monooxygenase, EC 1.14.14.1
   H+ + NADPH + O2 + 7,12-Dimethylbenz[A]Anthracene-3,4-Diol => H2O + NADP+ + 7,12-Dimethylbenz[A]Anthracene-3,4-Diol-1,2-Epoxide  (endoplasmic reticulum)
   Genes: CYP4F12

16413. Unspecific Monooxygenase, EC 1.14.14.1
   H+ + NADPH + O2 + 7,12-Dimethylbenz[A]Anthracene-3,4-Diol => H2O + NADP+ + 7,12-Dimethylbenz[A]Anthracene-3,4-Diol-1,2-Epoxide  (endoplasmic reticulum)
   Genes: CYP2D6

16414. Unspecific Monooxygenase, EC 1.14.14.1
   H+ + NADPH + O2 + 7,12-Dimethylbenz[A]Anthracene-3,4-Diol => H2O + NADP+ + 7,12-Dimethylbenz[A]Anthracene-3,4-Diol-1,2-Epoxide  (endoplasmic reticulum)
   Genes: CYP4X1

16415. Unspecific Monooxygenase, EC 1.14.14.1
   H+ + NADPH + O2 + 7,12-Dimethylbenz[A]Anthracene-3,4-Diol => H2O + NADP+ + 7,12-Dimethylbenz[A]Anthracene-3,4-Diol-1,2-Epoxide  (endoplasmic reticulum)
   Genes: CYP4F8

16416. Unspecific Monooxygenase, EC 1.14.14.1
   H+ + NADPH + O2 + 7,12-Dimethylbenz[A]Anthracene-3,4-Diol => H2O + NADP+ + 7,12-Dimethylbenz[A]Anthracene-3,4-Diol-1,2-Epoxide  (endoplasmic reticulum)
   Genes: CYP2B6

16417. Unspecific Monooxygenase, EC 1.14.14.1
   H+ + NADPH + O2 + 7,12-Dimethylbenz[A]Anthracene-3,4-Diol => H2O + NADP+ + 7,12-Dimethylbenz[A]Anthracene-3,4-Diol-1,2-Epoxide  (endoplasmic reticulum)
   Genes: CYP2F1

16418. Unspecific Monooxygenase, EC 1.14.14.1
   H+ + NADPH + O2 + 7,12-Dimethylbenz[A]Anthracene-3,4-Diol => H2O + NADP+ + 7,12-Dimethylbenz[A]Anthracene-3,4-Diol-1,2-Epoxide  (endoplasmic reticulum)
   Genes: CYP2A13

16419. Unspecific Monooxygenase, EC 1.14.14.1
   H+ + NADPH + O2 + 7,12-Dimethylbenz[A]Anthracene-3,4-Diol => H2O + NADP+ + 7,12-Dimethylbenz[A]Anthracene-3,4-Diol-1,2-Epoxide  (endoplasmic reticulum)
   Genes: CYP2A7

16420. Unspecific Monooxygenase, EC 1.14.14.1
   H+ + NADPH + O2 + 7,12-Dimethylbenz[A]Anthracene-3,4-Diol => H2O + NADP+ + 7,12-Dimethylbenz[A]Anthracene-3,4-Diol-1,2-Epoxide  (endoplasmic reticulum)
   Genes: CYP2A6

16421. Unspecific Monooxygenase, EC 1.14.14.1
   H+ + NADPH + O2 + 7,12-Dimethylbenz[A]Anthracene-3,4-Diol => H2O + NADP+ + 7,12-Dimethylbenz[A]Anthracene-3,4-Diol-1,2-Epoxide  (endoplasmic reticulum)
   Genes: CYP3A5

16422. Unspecific Monooxygenase, EC 1.14.14.1
   H+ + NADPH + O2 + 7,12-Dimethylbenz[A]Anthracene-3,4-Diol => H2O + NADP+ + 7,12-Dimethylbenz[A]Anthracene-3,4-Diol-1,2-Epoxide  (endoplasmic reticulum)
   Genes: CYP2C18

16423. Unspecific Monooxygenase, EC 1.14.14.1
   H+ + NADPH + O2 + 7,12-Dimethylbenz[A]Anthracene-3,4-Diol => H2O + NADP+ + 7,12-Dimethylbenz[A]Anthracene-3,4-Diol-1,2-Epoxide  (endoplasmic reticulum)
   Genes: CYP2E1